One subsystem of 401472.3 (emmamglass/ProbioticsAndWomensHealth), a genome-scale metabolic model of Corynebacterium ureicelerivorans: 10 reactions and 8 genes.
The model file names no subsystems; reactions are grouped by the subsystem or pathway that their identifiers have in BiGG, VMH, KEGG or MetaCyc, so a group may be only a fragment of its pathway.
Identifiers like cuv:CUREI_05320 are KEGG genes, often of other species, which seem to stand in for this genome's matching genes.

- 2 Pyruvate + H+ → ALCTT + CO2 in the cytosol. Acetolactate Synthase (EC 2.2.1.6), encoded by cuv:CUREI_05320 or cuv:CUREI_05325.
- NADPH + H+ + ALCTT ⇌ NADP + 2,3-Dihydroxy-isovalerate in the cytosol. 2,3-Dihydroxy-3-Methylbutanoate:Nadp+ Oxidoreductase (Isomerizing) (EC 1.1.1.86), encoded by cuv:CUREI_05330.
- 2,3-Dihydroxy-isovalerate → H2O + 3-Methyl-2-oxobutanoate in the cytosol. 2,3-Dihydroxy-3-methylbutanoate hydro-lyase (EC 4.2.1.9), encoded by cuv:CUREI_05310.
- Pantetheine + ATP ⇌ Phosphopantetheine + ADP + H+ in the cytosol. ATP:pantothenate 4'-phosphotransferase (EC 2.7.1.33, 2.7.1.34), encoded by cuv:CUREI_04200.
- ATP + Phosphopantetheine → Dephospho-CoA + PPi in the cytosol. Pantetheine-Phosphate Adenylyltransferase (EC 2.7.7.3), encoded by cuv:CUREI_05535.
- ATP + Dephospho-CoA → ADP + CoA + H+ in the cytosol. Dephospho-Coa Kinase (EC 2.7.1.24), encoded by cuv:CUREI_05645.
- PAN + ATP ⇌ ADP + H+ + 4-phosphopantothenate in the cytosol. ATP:pantothenate 4'-phosphotransferase (EC 2.7.1.33), encoded by cuv:CUREI_04200.
- 4-phosphopantothenate + CTP + L-Cysteine → PPi + CMP + 2 H+ + (R)-4'-Phosphopantothenoyl-L-cysteine in the cytosol. (R)-4'-Phosphopantothenate:L-Cysteine Ligase (EC 6.3.2.5), encoded by cuv:CUREI_06540.
- (R)-4'-Phosphopantothenoyl-L-cysteine + H+ → Phosphopantetheine + CO2 in the cytosol. N-[(R)-4'-Phosphopantothenoyl]-L-cysteine carboxy-lyase (EC 4.1.1.36), encoded by cuv:CUREI_06540.
- N-Pantothenoylcysteine + ATP ⇌ ADP + H+ + (R)-4'-Phosphopantothenoyl-L-cysteine in the cytosol. ATP:pantothenate 4'-phosphotransferase (EC 2.7.1.33), encoded by cuv:CUREI_04200.

Subsystem: Pantothenate and CoA biosynthesis